Plant polysaccharide degradation in Salmonella enterica subsp enterica serovar Hadar str 2012K 0272
Subsystem of AGORA2 Salmonella enterica subsp enterica serovar Hadar str 2012K 0272, a genome-scale metabolic model of Salmonella enterica subsp enterica serovar Hadar str 2012K 0272, version 2.01. It holds 6 reactions and 4 genes.

- Apigenin 7-O-beta-D-glucoside + UDP-apiose <=> Apigenin 7-O-[beta-D-apiosyl-(1->2)-beta-D-glucoside] + H+ + UDP in the cytosol. UDP-apiose:apigenin 7-O-beta-D-glucoside 2-O-beta-D-apiofuranosyltransferase, encoded by L092_RS0111350.
- Arabinotriose + 2 H2O => 3 L-arabinose in the periplasm. arabinotriose arabinosidase, periplasmatic, no gene assigned.
- L-arabinose + ATP <=> ADP + beta-L-Arabinose 1-phosphate in the cytosol. ATP:L-arabinose 1-phosphotransferase, encoded by L092_RS0100265 or WP_000143970.1.
- H2O + Melibiose => D-Galactose + D-glucose in the cytosol. a-galactosidase (melibiose) (EC 3.2.1.22), encoded by L092_RS0105340.
- H2O + Stachyose <=> D-Galactose + Raffinose in the cytosol. a-galactosidase (stachyose) (EC 3.2.1.22), encoded by L092_RS0105340.
- H2O + Raffinose => D-Galactose + Sucrose in the cytosol. Raffinose galactohydrolase (EC 3.2.1.22), encoded by L092_RS0105340.

Genes: L092_RS0111350, L092_RS0100265, WP_000143970.1, L092_RS0105340